Benzoate degradation in an organism or community that the file does not name
Subsystem of BF_LR (itsamit/BovineGut), a genome-scale metabolic model of an organism or community that the file does not name. It holds 7 reactions and 4 genes.
The model file names no subsystems; reactions are grouped by the subsystem or pathway that their identifiers have in BiGG, VMH, KEGG or MetaCyc, so a group may be only a fragment of its pathway.

1. (S)-3-Hydroxybutanoyl-CoA:NADP+ oxidoreductase (rxn01452_c0bf), EC 1.1.1.157
   NADP + (S)-3-Hydroxybutyryl-CoA <=> NADPH + Acetoacetyl-CoA + H+  (c0bf)
   Genes: fig|6666666.1032887.peg.3544 or fig|6666666.1032887.peg.3544

2. rxn11610 (rxn11610_c0bf), EC 3.7.1.-
   4-Carboxy-2-hydroxymuconate semialdehyde + H2O <=> 4-Methylene-2-oxoglutarate + Formate + H+  (c0bf)
   Genes: fig|6666666.1032887.peg.2174

3. 4-Carboxymuconolactone carboxy-lyase (rxn02483_c0bf), EC 4.1.1.44
   4-Carboxymuconolactone + H+ => 3-oxoadipate-enol-lactone + CO2  (c0bf)
   Genes: fig|6666666.1032887.peg.126

4. rxn03873 (rxn03873_c0bf), EC 3.7.1.-, 3.7.1.21
   6-Ketoxycyclohex-1-ene-1-carboxyl-CoA + 2 H2O <=> 3-Hydroxypimelyl-CoA + H+  (c0bf)
   Genes: fig|6666666.1032887.peg.2174

5. Glutaconyl-1-CoA carboxy-lyase (rxn02169_c0bf), EC 4.1.1.70, 7.2.4.e
   H+ + Glutaconyl-1-CoA => CO2 + Crotonyl-CoA  (c0bf)

6. 4-Carboxymuconolactone carboxy-lyase (rxn02483_c0lr), EC 4.1.1.44
   4-Carboxymuconolactone + H+ => 3-oxoadipate-enol-lactone + CO2  (c0lr)
   Genes: fig|6666666.1104740.peg.606

7. 4 hydroxybenzoate NADPH oxygen oxidoreductase 1 hydroxylating decarboxylating (rxn00963_c0lr), EC 1.14.13.64
   CO2 + Quinol + H2O + NADP => 4-Hydroxybenzoate + 2 H+ + NADPH + O2  (c0lr)
   Genes: unknown gene